Transport, Outer Membrane in an organism or community that the file does not name
Subsystem of CL_bin_4_pep (JianfengLiu1/Biohydrogen_GEMs_iMeta), a genome-scale metabolic model of an organism or community that the file does not name. It holds 3 reactions.
The model file names no subsystems; reactions are grouped by the subsystem or pathway that their identifiers have in BiGG, VMH, KEGG or MetaCyc, so a group may be only a fragment of its pathway.

1. Co transport via diffusion (extracellular to periplasm) (COt_1)
   Carbon monoxide [extracellular space] <=> Carbon monoxide [periplasm]
   Genes: none (spontaneous)

Boundary reactions, periplasm, both ways: Flavin adenine dinucleotide oxidized; 3 Hydroxyhexadecanoic acid.